Glycerolipid metabolism in Mycobacterium tuberculosis UT205
Subsystem of Path2Models BMID000000142396, a genome-scale metabolic model of Mycobacterium tuberculosis UT205. It holds 4 reactions and 4 genes.
The model assigns no subsystems; reactions are grouped by the KEGG pathway of their KEGG reaction, so a group may be only a fragment of its pathway. Arrows are two-way because the pipeline did not curate directions.

- a 1,2-diacylglycerol-3-phosphate + CoA <=> 1-acyl-sn-glycerol 3-phosphate + acyl-CoA in the intracellular. acyl-CoA:1-acyl-sn-glycerol-3-phosphate 2-O-acyltransferase (EC 2.3.1.51), encoded by UDA_2182c.
- CoA + 1-acyl-sn-glycerol 3-phosphate <=> acyl-CoA + sn-glycerol 3-phosphate(2-) in the intracellular. acyl-CoA:sn-glycerol-3-phosphate 1-O-acyltransferase (EC 2.3.1.15), encoded by UDA_1551 or UDA_2482c.
- H(+) + sn-glycerol 3-phosphate(2-) + ADP <=> ATP + alditol in the intracellular. ATP:glycerol 3-phosphotransferase (EC 2.7.1.30), encoded by UDA_3696c.
- H2O + sn-glycerol 3-phosphate(2-) <=> alditol + phosphate in the intracellular. sn-glycerol-3-phosphate phosphohydrolase (EC 3.1.3.21), encoded by UDA_3696c.